The Consensus Genome-Scale Metabolic Model of Yeast (hongzhonglu/digital_cell_course): Sulfur metabolism
Organism: Saccharomyces cerevisiae S288C
12 reactions and 11 genes.

1. thiosulfate:cyanide sulfurtranserase (r_4326), EC 2.8.1.1, 2.8.1.-
   hydrogen cyanide + thiosulfate <-> 2 H+ + sulphite + thiocyanate  (mitochondrion)
   Genes: TUM1 or RDL1 or RDL2
   Note: added after new annotation (PR #142) | MetaNetX ID curated (PR #220) | model.S(606,3687) curated (PR #222)

2. hypotaurine:NAD+ oxidoreductase (r_4354), EC 1.8.1.3
   H2O + NAD + hypotaurine -> H+ + NADH + taurine  (cytoplasm)
   Note: added after the Biolog update (PR #149); rhea:17385;cysteamine S-phosphate_P Source

3. FMNH2-dependent alkanesulfonate monooxygenase (r_4432), EC 1.14.14.5
   FMNH2 + oxygen + 2-hydroxyethane-1-sulfonate -> FMN + glycolaldehyde + 2 H+ + H2O + sulphite  (cytoplasm)
   Note: added after the Biolog update (PR #149); rhea:29715;2-hydroxyethane-1-sulfonate_S Source | model.S(601,3793) curated (PR #222)

4. sulfite reductase (NADPH2) (r_1027), EC 1.8.1.2
   4 H+ + 3 NADPH + sulphite -> 3 H2O + hydrogen sulfide + 3 NADP(+)  (cytoplasm)
   Genes: MET10 and MET5
   Note: model.S(601,786) curated (PR #222)

5. Hydrogen sulfide oxidation (r_4481)
   hydrogen sulfide + 2 oxygen -> H+ + sulphate  (cytoplasm)
   Note: added after the Biolog update (PR #149); general sulfur metabolism_S Source

6. sulfate adenylyltransferase (ADP) (r_1026), EC 2.7.7.5, 2.7.7.53
   ADP + H+ + sulphate -> 5'-adenylyl sulfate + phosphate  (cytoplasm)
   Genes: APA1
   Evidence: PMID 2556364

7. adenylyl-sulfate kinase (r_0154), EC 2.7.1.25
   5'-adenylyl sulfate + ATP -> 3'-phospho-5'-adenylyl sulfate + ADP + H+  (cytoplasm)
   Genes: MET14
   Evidence: PMID 1654509

8. phosphoadenylyl-sulfate reductase (thioredoxin) (r_0883), EC 1.8.4.8
   3'-phospho-5'-adenylyl sulfate + TRX1 -> adenosine 3',5'-bismonophosphate + H+ + sulphite + TRX1 disulphide  (cytoplasm)
   Genes: (TRX2 and MET16) or (TRX1 and MET16)
   Evidence: PMID 2203779
   Note: model.S(601,680) curated (PR #222)

9. 3',5'-bisphosphate nucleotidase (r_0032), EC 3.1.3.7
   adenosine 3',5'-bismonophosphate + H2O -> AMP + phosphate  (cytoplasm)
   Genes: MET22
   Evidence: PMID 7809627

10. 3-mercaptopyruvate sulfurtransferase (r_4703), EC 2.8.1.2
   TRX1 + 3-mercaptopyruvate <-> hydrogen sulfide + pyruvate + TRX1 disulphide  (cytoplasm)
   Genes: TUM1
   Note: Sulfur volatiles curation (PR #296)

11. trithionate thiosulfohydrolase (r_4707), EC 3.12.1.1
   H2O + trithionate <-> sulphate + thiosulfate  (cytoplasm)
   Note: Sulfur volatiles curation (PR #296)

12. L-cysteine:2-oxoglutarate aminotransferase (r_4702), EC 2.6.1.1
   2-oxoglutarate + L-cysteine <-> L-glutamate + 3-mercaptopyruvate  (cytoplasm)
   Note: Sulfur volatiles curation (PR #296)